A KEGG organism pathway
Organism: Variovorax sp. YR566 (Prokaryotes > Bacteria > Betaproteobacteria > Variovorax)
Derived from the reference map by orthology, which does not show that the pathway is active here.
Only part of this genome's gene assignments is listed here.

## Reaction sequence 1 (genes listed for only part of it)
1. Glycine + Lipoylprotein => [Protein]-S8-aminomethyldihydrolipoyllysine + CO2. Reaction R03425.
2. [Protein]-S8-aminomethyldihydrolipoyllysine + Tetrahydrofolate <=> Dihydrolipoylprotein + 5,10-Methylenetetrahydrofolate + Ammonia (R04125, EC 2.1.2.10). Catalysed by glycine cleavage system T protein (aminomethyltransferase): gcvT (ACTG4X_21655).
3. Dihydrolipoylprotein => Lipoylprotein. Dihydrolipoylprotein + NAD+ <=> Lipoylprotein + NADH + H+ (R03815, EC 1.8.1.4). Catalysed by dihydrolipoyl dehydrogenase: lpdA (ACTG4X_14790), lpdA (ACTG4X_14840).
4. From the substrate of step 2: Glycine + Tetrahydrofolate => Ammonia + 5,10-Methylenetetrahydrofolate. Glycine + Tetrahydrofolate + NAD+ <=> 5,10-Methylenetetrahydrofolate + Ammonia + CO2 + NADH + H+ (R01221, EC 1.4.1.27). Catalysed by dihydrolipoyl dehydrogenase: lpdA; glycine cleavage system T protein (aminomethyltransferase): gcvT.

## Further reactions
* Acetyl-CoA => Malonyl-CoA. ATP + Acetyl-CoA + HCO3- <=> ADP + Orthophosphate + Malonyl-CoA (R00742, EC 6.4.1.2). Catalysed by acetyl-CoA carboxylase, biotin carboxylase subunit: accC (ACTG4X_06715), accC (ACTG4X_28515); acetyl-CoA carboxylase carboxyl transferase subunit beta: accD (ACTG4X_09830).
* (R)-Methylmalonyl-CoA <=> Succinyl-CoA (R00833, EC 5.4.99.2). Catalysed by methylmalonyl-CoA mutase: scpA (ACTG4X_14605).
* Fumarate <=> (S)-Malate. (S)-Malate <=> Fumarate + H2O (R01082, EC 4.2.1.2). Catalysed by fumarate hydratase, class II: fumC (ACTG4X_19960).
* Pyruvate => Phosphoenolpyruvate. ATP + Pyruvate + H2O <=> AMP + Phosphoenolpyruvate + Orthophosphate (R00199, EC 2.7.9.2). Catalysed by pyruvate, water dikinase: ppsA (ACTG4X_22970).
* Succinate <=> Succinyl-CoA. ATP + Succinate + CoA <=> ADP + Orthophosphate + Succinyl-CoA (R00405, EC 6.2.1.5). Catalysed by succinyl-CoA synthetase alpha subunit: sucD (ACTG4X_00010); succinyl-CoA synthetase beta subunit: sucC (ACTG4X_00015).
* 3-Phospho-D-glyceroyl phosphate <=> D-Glyceraldehyde 3-phosphate. D-Glyceraldehyde 3-phosphate + Orthophosphate + NAD+ <=> 3-Phospho-D-glyceroyl phosphate + NADH + H+ (R01061, EC 1.2.1.12). Catalysed by glyceraldehyde 3-phosphate dehydrogenase (phosphorylating): gap (ACTG4X_00465).
* 3-Phospho-D-glycerate <=> 2-Phospho-D-glycerate. 2-Phospho-D-glycerate <=> 3-Phospho-D-glycerate (R01518, EC 5.4.2.11). Catalysed by 2,3-bisphosphoglycerate-dependent phosphoglycerate mutase: gpmA (ACTG4X_27685).
* 3-Phospho-D-glycerate => 3-Phosphonooxypyruvate. 3-Phospho-D-glycerate + NAD+ <=> 3-Phosphonooxypyruvate + NADH + H+ (R01513, EC 1.1.1.95). Catalysed by D-3-phosphoglycerate dehydrogenase / 2-oxoglutarate reductase: ACTG4X_04525.
* Oxaloacetate + Acetyl-CoA <=> Citrate. Citrate + CoA <=> Acetyl-CoA + H2O + Oxaloacetate (R00351, EC 2.3.3.5). Catalysed by 2-methylcitrate synthase: prpC (ACTG4X_04570).
* O-Acetyl-L-serine + Hydrogen sulfide => L-Cysteine. O-Acetyl-L-serine + Hydrogen sulfide <=> L-Cysteine + Acetate (R00897, EC 2.5.1.47). Catalysed by cysteine synthase: cysK (ACTG4X_06240).
* 2-Methylcitrate => 2-Methyl-trans-aconitate. 2-Methylcitrate <=> 2-Methyl-trans-aconitate + H2O (R11263, EC 4.2.1.117). Catalysed by 2-methylcitrate dehydratase (2-methyl-trans-aconitate forming): acnD (ACTG4X_04560).
* 2-Methyl-trans-aconitate <=> (Z)-But-2-ene-1,2,3-tricarboxylate (R11264, EC 5.3.3.-). Catalysed by 2-methylaconitate isomerase: prpF (ACTG4X_04555).
* Isocitrate => Glyoxylate. Isocitrate <=> Succinate + Glyoxylate (R00479, EC 4.1.3.1). Catalysed by isocitrate/methylisocitrate lyase: aceA (ACTG4X_13395).
* Pyruvate => Acetyl-CoA. Pyruvate + CoA + NAD+ <=> Acetyl-CoA + CO2 + NADH + H+ (R00209, EC 1.2.1.104). Catalysed by pyruvate dehydrogenase E1 component: aceE (ACTG4X_14775); dihydrolipoyl dehydrogenase: lpdA.
* 2-Oxoglutarate => Succinyl-CoA. 2-Oxoglutarate + CoA + NAD+ <=> Succinyl-CoA + CO2 + NADH + H+ (R08549, EC 1.2.1.105). Catalysed by dihydrolipoyl dehydrogenase: lpdA; 2-oxoglutarate dehydrogenase E2 component (dihydrolipoamide succinyltransferase): odhB (ACTG4X_14835).
* Formamide => Formate + Ammonia. Formamide + H2O <=> Formate + Ammonia (R00524, EC 3.5.1.49). Catalysed by formamidase: fmdA (ACTG4X_20705).

Name of this pathway: Carbon metabolism - Variovorax sp. YR566
KEGG pathway vay01200
Class: Pathway map

## Modules complete in this genome
* Citrate cycle, first carbon oxidation, oxaloacetate => 2-oxoglutarate (M00010)
